Cysteine Metabolism in an organism or community that the file does not name
Subsystem of SRR9274990.asm1 (Gibbons-Lab/2021_microbiome_course_data), a genome-scale metabolic model of an organism or community that the file does not name. It holds 13 reactions and 13 genes.
The model file names no subsystems; reactions are grouped by the subsystem or pathway that their identifiers have in BiGG, VMH, KEGG or MetaCyc, so a group may be only a fragment of its pathway.

reaction | equation | compartment | EC | gene rule | PMID
3-sulfino-alanine transaminase (irreversible) | 3-Sulfino-L-alanine + 2-Oxoglutarate + H+ <=> 3-Sulfinopyruvate + L-Glutamate | cytosol | 2.6.1.1 | k141_8_5 | -
Alanyl aminopeptidase (cys-gly) | Cys Gly + H2O => L-Cysteine + Glycine | cytosol | 3.4.11.1, 3.4.11.2, 3.4.11.23, 3.4.13.-, 3.4.13.18 | k141_24_71 or k141_24_98 or k141_56_16 | -
Cysteine Desulfhydrase | L-Cysteine + H2O => Hydrogen sulfide + Ammonium + Pyruvate | cytosol | 4.4.1.1, 4.4.1.28, 4.4.1.8 | k141_12_36 or k141_28_20 or k141_46_25 or k141_8_25 | -
Cysteine synthase | O-Acetyl-L-serine + Hydrogen sulfide => Acetate + L-Cysteine + H+ | cytosol | 2.5.1.47, 2.5.1.65 | k141_28_19 or k141_36_32 | -
Cysteine desulfurase | L-Cysteine <=> L-Alanine + Sulfur | cytosol | - | k141_24_71 | -
Cysteine transaminase | 2-Oxoglutarate + L-Cysteine => L-Glutamate + Mercaptopyruvate | cytosol | 2.6.1.1, 2.6.1.3 | k141_31_21 or k141_8_5 | -
Cysteine synthase | O-Acetyl-L-serine + Hydrogen sulfide => Acetate + L-Cysteine + H+ | cytosol | 2.5.1.47, 2.5.1.65 | k141_28_19 | -
ASPA2 | 3-Sulfino-L-alanine + 2-Oxoglutarate + H+ => 3-Sulfinopyruvate + L-Glutamate | cytosol | - | k141_8_5 | -
Phosphoadenylyl-sulfate reductase (thioredoxin) | 3'-Phosphoadenylyl sulfate + Reduced thioredoxin => 2 H+ + Adenosine 3',5'-bisphosphate + Sulfite + Oxidized thioredoxin | cytosol | 1.8.4.8 | k141_42_4 | -
Serine O-acetyltransferase | Acetyl-CoA + L-Serine <=> O-Acetyl-L-serine + CoA | cytosol | 2.3.1.30 | k141_31_58 | -
Cysteine synthase  Thiosulfate | O-Acetyl-L-serine + Reduced thioredoxin + Thiosulfate => Acetate + L-Cysteine + H+ + Sulfite + Oxidized thioredoxin | cytosol | 2.5.1.47, 2.5.1.49, 4.2.99.8 | k141_28_19 or k141_36_32 | -
O-acetyl-L-serine sulfhydrylase | O-Acetyl-L-serine + Thiosulfate => Acetate + S-Sulfo-L-cysteine | cytosol | 2.5.1.47 | k141_12_36 or k141_28_19 | -
S-sulfo-L-cysteine sulfite lyase | 2 Reduced glutathione + S-Sulfo-L-cysteine => L-Cysteine + Oxidized glutathione + H+ + Sulfite | cytosol | - | - | -